AGORA2 Escherichia coli KTE207: Arginine and proline metabolism
Organism: Escherichia coli KTE207
45 reactions and 72 genes.

1. 1-Pyrroline-4-hydroxy-2-carboxylate aminohydrolase (decyclizing), EC 3.5.4.22
   1-Pyrroline-4-hydroxy-2-carboxylate + H2O + H+ <=> 2,5-Dioxopentanoate + Ammonium  (cytosol)
   Genes: A15O_RS17555
   MetaNetX MNXR93752

2. 5-deoxyadenosine nuclosidase
   5-Deoxyadenosine + H2O => 5-deoxyribose + Adenine  (cytosol)

3. Trans-aconitate methyltransferase, EC 2.1.1.144
   trans-Aconitate + S-Adenosyl-L-methionine => E-3-carboxy-2-pentenedioate 6-methyl ester + S-Adenosyl-L-homocysteine  (cytosol)
   Genes: WP_001286543.1 or A15O_RS12010
   MetaNetX MNXR441

4. S-Adenosyl-L-methionine:[myelin-basic-protein]-arginine N-omega methyltransferase
   S-Adenosyl-L-methionine + [Myeline basic protein] L-arginine <=> S-Adenosyl-L-homocysteine + H+ + [Myeline basic protein] N(omega)-methyl-L-arginine  (cytosol)
   Genes: WP_000096035.1

5. acetylornithine transaminase, EC 2.6.1.11
   N(2)-acetyl-L-ornithine + 2-Oxoglutarate <=> 2-acetamido-5-oxopentanoate + L-glutamate  (cytosol)
   Genes: 1181753.3.109_7.peg
   MetaNetX MNXR30610

6. glutamate 5-kinase, EC 2.7.2.11
   ATP + L-glutamate => ADP + L-Glutamate 5-phosphate  (cytosol)
   Genes: 1181753.3.1020.peg
   MetaNetX MNXR32778

7. Glutamate-5-semialdehyde dehydrogenase, reversible, EC 1.2.1.41
   L-Glutamate 5-phosphate + H+ + NADPH <=> L-Glutamate 5-semialdehyde + NADP+ + phosphate  (cytosol)
   Genes: 1181753.3.1021.peg
   MetaNetX MNXR2454

8. ornithine transacetylase, EC 2.3.1.35
   N(2)-acetyl-L-ornithine + L-glutamate <=> N-acetyl-L-glutamate(2-) + Ornithine  (cytosol)
   Genes: 1181753.3.108_17.peg
   MetaNetX MNXR32051

9. acetylglutamate kinase, EC 2.7.2.8
   N-acetyl-L-glutamate(2-) + ATP => N-acetyl-L-gamma-glutamyl phosphate(3-) + ADP  (cytosol)
   Genes: (WP_001350264.1 or A15O_RS22555) or (WP_001350264.1 or A15O_RS22555)
   MetaNetX MNXR382

10. L-Arginine:glycine amidinotransferase
   4-Aminobutanoate + L-arginine <=> 4-Guanidinobutanoate + Ornithine  (cytosol)
   Genes: A15O_RS19775 or A15O_RS07425 or A15O_RS15760 or A15O_RS22615

11. 4-Guanidinobutanoate amidinohydrolase
   4-Guanidinobutanoate + H2O <=> 4-Aminobutanoate + Urea  (cytosol)
   Genes: A15O_RS17840 or WP_001350211.1

12. Adenosylmethionine Decarboxylase, EC 4.1.1.50
   S-Adenosyl-L-methionine + H+ => S-Adenosylmethioninamine + CO2  (cytosol)
   Genes: A15O_RS19215
   Rhea 15984; KEGG R00178; MetaNetX MNXR95455

13. allophanate hydrolase, EC 3.5.1.54
   Allophanate + H2O + 3 H+ => 2 CO2 + 2 Ammonium  (cytosol)
   Genes: A15O_RS16305 and A15O_RS16310
   MetaNetX MNXR81667

14. amidase, EC 3.5.1.4
   4-Guanidinobutanamide + H2O => 4-Guanidinobutanoate + Ammonium  (cytosol)
   Genes: A15O_RS18600
   MetaNetX MNXR81677

15. amidase, EC 3.5.1.4
   H2O + 2-Phenylacetamide => Ammonium + phenylacetate  (cytosol)
   Genes: A15O_RS18600
   MetaNetX MNXR81678

16. amidase, EC 3.5.1.4
   Acetamide + H2O => Acetate + Ammonium  (cytosol)
   Genes: A15O_RS18600
   MetaNetX MNXR81680

17. amidase, EC 3.5.1.4
   Acrylamide + H2O => acrylate + Ammonium  (cytosol)
   Genes: A15O_RS18600
   MetaNetX MNXR81681

18. Arginine deiminase, EC 3.5.3.6
   L-arginine + H2O => L-citrulline + Ammonium  (cytosol)
   Genes: (WP_001350380.1 or A15O_RS20550) or (WP_001350380.1 or A15O_RS20550)
   MetaNetX MNXR81722

19. arginine decarboxylase, EC 4.1.1.19
   L-arginine + H+ => agmatinium(2+) + CO2  (cytosol)
   Genes: A15O_RS21650 or A15O_RS05195 or (WP_000978629.1 or WP_001295380.1)
   MetaNetX MNXR778

20. agmatinase, EC 3.5.3.11
   agmatinium(2+) + H2O => Putrescine + Urea  (cytosol)
   Genes: WP_000105562.1 or A15O_RS05205
   MetaNetX MNXR558

21. Spermidine:putrescine 4-aminobutyltransferase
   Putrescine + Spermidine <=> trimethylenediaminium + Homospermidine  (cytosol)
   Genes: A15O_RS22675 or WP_000197201.1

22. Putrescine:putrescine 4-aminobutyltransferase (ammonia-forming)
   2 Putrescine <=> Homospermidine + Ammonium  (cytosol)
   Genes: WP_000197201.1 or A15O_RS22675

23. Putrescine Transaminase, EC 2.6.1.29
   2-Oxoglutarate + Putrescine => 4-Aminobutanal + L-glutamate  (cytosol)
   Genes: A15O_RS03900 or WP_001297164.1
   MetaNetX MNXR32288

24. Arginine racemase
   L-arginine <=> D-arginine  (cytosol)
   Genes: A15O_RS07880 or A15O_RS00030

25. Arginine succinyltransferase, EC 2.3.1.109
   L-arginine + Succinyl-CoA => CoA + H+ + N2-Succinyl-L-arginine  (cytosol)
   Genes: WP_000989438.1 or A15O_RS11035
   MetaNetX MNXR879

26. Succinylarginine dihydrolase, EC 2.6.1.69
   2 H2O + 2 H+ + N2-Succinyl-L-arginine => CO2 + 2 Ammonium + N2-Succinyl-L-ornithine  (cytosol)
   Genes: (A15O_RS11045 or WP_000994961.1) or (A15O_RS20550 or WP_001350380.1)
   MetaNetX MNXR84149

27. Succinylornithine transaminase, EC 2.6.1.81
   2-Oxoglutarate + N2-Succinyl-L-ornithine => L-glutamate + N2-Succinyl-L-glutamate 5-semialdehyde  (cytosol)
   Genes: A15O_RS11030
   MetaNetX MNXR32423

28. Succinylglutamic semialdehyde dehydrogenase, EC 1.2.1.71
   H2O + NAD+ + N2-Succinyl-L-glutamate 5-semialdehyde => 2 H+ + NADH + N2-Succinyl-L-glutamate  (cytosol)
   Genes: A15O_RS11040
   MetaNetX MNXR4831

29. Succinylglutamate desuccinylase, EC 3.5.1.96
   H2O + N2-Succinyl-L-glutamate => L-glutamate + Succinate  (cytosol)
   Genes: (A15O_RS11050 or WP_000368525.1) or (WP_000368525.1 or A15O_RS11050)
   MetaNetX MNXR32394

30. Carbamate kinase, EC 2.7.2.2
   ATP + CO2 + Ammonium <=> ADP + Carbamoyl phosphate + 2 H+  (cytosol)
   Genes: A15O_RS17895 or WP_000037984.1 or WP_000240545.1 or A15O_RS00160 or A15O_RS20555 or A15O_RS17040 or WP_000661659.1 or WP_000428628.1 or WP_000855373.1
   MetaNetX MNXR81878

31. N-acetylornithine carbamoyltransferase, EC 2.1.3.9
   N(2)-acetyl-L-ornithine + Carbamoyl phosphate => N-Acetyl-L-citrulline + phosphate  (cytosol)
   Genes: WP_001088083.1 or A15O_RS07420 or A15O_RS00185 or A15O_RS05215 or WP_000098601.1 or WP_000087284.1
   MetaNetX MNXR8742

32. Creatinine iminohydrolase
   creatinine + H2O + H+ <=> N-Methylhydantoin + Ammonium  (cytosol)
   Genes: WP_001176294.1 or A15O_RS12920

33. L-Erythro-4-Hydroxyglutamate:2-Oxoglutarate Aminotransferase, EC 2.6.1.1
   2-Oxoglutarate + erythro-4-hydroxy-L-glutamate(1-) => 4-hydroxy-2-oxoglutarate(2-) + L-glutamate  (cytosol)
   Genes: A15O_RS15025 or WP_000462681.1
   MetaNetX MNXR33771

34. 2-dehydro-3-deoxy-phosphogluconate aldolase, EC 4.1.2.14
   4-hydroxy-2-oxoglutarate(2-) <=> glyoxylate + Pyruvate  (cytosol)
   Genes: (A15O_RS10565 and A15O_RS10565) or A15O_RS10565
   MetaNetX MNXR1487

35. gamma-glutamyl-gamma aminobutyric acid dehydrogenase, EC 1.2.1.-
   gamma-glutamyl-gamma-butyraldehyde + H2O + NADP+ <=> gamma-glutamyl-gamma aminobutyric acid + 2 H+ + NADPH  (cytosol)
   Genes: WP_000799949.1 or A15O_RS02170 or WP_001289178.1
   MetaNetX MNXR2598

36. Gamma-glutamyl-gamma aminobutyric acid dehydrogenase, NAD, EC 1.2.1.-
   gamma-glutamyl-gamma-butyraldehyde + H2O + NAD+ <=> gamma-glutamyl-gamma aminobutyric acid + 2 H+ + NADH  (cytosol)
   Genes: A15O_RS02170 or WP_001289178.1 or WP_000799949.1
   MetaNetX MNXR85589

37. methylthioadenosine nucleosidase, EC 3.2.2.16
   5-Methylthioadenosine + H2O => 5-Methylthio-D-ribose + Adenine  (cytosol)
   Genes: A15O_RS19020 and A15O_RS19020
   MetaNetX MNXR3638

38. L-ProlineNADP+ 5-oxidoreductase, EC 1.5.1.2
   NADP+ + L-proline <=> 1-Pyrroline-5-carboxylate + 2 H+ + NADPH  (cytosol)
   Genes: A15O_RS17690 or WP_001298540.1
   MetaNetX MNXR7299

39. L-ProlineNAD+ 5-Oxidoreductase, EC 1.5.1.2, 1.5.99.8
   NAD+ + L-proline => 1-Pyrroline-5-carboxylate + 2 H+ + NADH  (cytosol)
   Genes: A15O_RS17690 or WP_001298540.1
   Rhea 14108; KEGG R01248; MetaNetX MNXR102303

40. Proline Dehydrogenase, EC 1.5.-.-, 1.5.99.8
   FAD + L-proline => 1-Pyrroline-5-carboxylate + FADH2 + H+  (cytosol)
   Genes: A15O_RS14675
   KEGG R10507; MetaNetX MNXR103187

41. Proline dehydrogenase (trans-4-Hydroxy-L-proline), EC 1.5.99.8
   trans-4-hydroxy-L-proline + FAD <=> L-1-Pyrroline-3-hydroxy-5-carboxylate + FADH2 + H+  (cytosol)
   Genes: A15O_RS14675
   MetaNetX MNXR85051

42. Glutathionylspermidine amidase, EC 3.5.1.78
   Glutathionylspermidine + H2O => Reduced glutathione + Spermidine  (cytosol)
   Genes: A15O_RS04370
   MetaNetX MNXR2822

43. Glutathionylspermidine synthetase, EC 6.3.1.8
   ATP + Reduced glutathione + Spermidine => ADP + Glutathionylspermidine + H+ + phosphate  (cytosol)
   Genes: A15O_RS04370
   MetaNetX MNXR2823

44. Spermidine acetyltransferase, EC 2.3.1.57
   Acetyl-CoA + Spermidine => N(1)-acetylspermidinium(2+) + CoA + H+  (cytosol)
   Genes: WP_001138584.1 or A15O_RS11845
   MetaNetX MNXR104491

45. Spermidine acetyltransferase (N8), EC 2.3.1.57, 2.6.1.29
   Acetyl-CoA + Spermidine => CoA + H+ + N(8)-acetylspermidinium(2+)  (cytosol)
   Genes: WP_001138584.1 or A15O_RS11845
   MetaNetX MNXR104492

Genes: A15O_RS17555, A15O_RS17840, WP_001350211.1, WP_001350264.1, A15O_RS22555, WP_001088083.1, A15O_RS07420, A15O_RS00185, A15O_RS05215, WP_000098601.1, WP_000087284.1, WP_001286543.1, A15O_RS12010, 1181753.3.109_7.peg, A15O_RS19215, WP_000105562.1, A15O_RS05205, A15O_RS16305, A15O_RS16310, A15O_RS18600, A15O_RS19775, A15O_RS07425, A15O_RS15760, A15O_RS22615, WP_001350380.1, A15O_RS20550, A15O_RS21650, A15O_RS05195, WP_000978629.1, WP_001295380.1, A15O_RS07880, A15O_RS00030, WP_000989438.1, A15O_RS11035, A15O_RS17895, WP_000037984.1, WP_000240545.1, A15O_RS00160, A15O_RS20555, A15O_RS17040, WP_000661659.1, WP_000428628.1, WP_000855373.1, WP_001176294.1, A15O_RS12920, A15O_RS10565, A15O_RS15025, WP_000462681.1, 1181753.3.1021.peg, WP_000799949.1, A15O_RS02170, WP_001289178.1, 1181753.3.1020.peg, A15O_RS04370, WP_000096035.1, A15O_RS19020, 1181753.3.108_17.peg, A15O_RS17690, WP_001298540.1, A15O_RS14675, A15O_RS22675, WP_000197201.1, A15O_RS03900, WP_001297164.1, A15O_RS11045, WP_000994961.1, A15O_RS11050, WP_000368525.1, A15O_RS11040, A15O_RS11030, WP_001138584.1, A15O_RS11845